Reactions with no subsystem in Bulleidia extructa W1219
Subsystem of EMBL GEMs Bulleidia extructa W1219, a genome-scale metabolic model of Bulleidia extructa W1219. It holds 11 reactions and 5 genes.

1. Alcohol dehydrogenase (propanol), EC 1.1.1.202
   NAD+ + 1-Propanol <-> H+ + NADH + Propanal  (cytosol)

2. LL-diaminopimelate aminotransferase, EC 2.6.1.83
   LL-2,6-Diaminoheptanedioate + 2-Oxoglutarate -> L-Glutamate + H+ + H2O + 2,3,4,5-Tetrahydrodipicolinate  (cytosol)

3. Biomass reaction
   0.000215957 10-Formyltetrahydrofolate + 0.497466 L-Alanine + 0.000215957 S-Adenosyl-L-methionine + 0.286451 L-Arginine + 0.233442 L-Asparagine + 0.233442 L-Aspartate + 52.4155 ATP + 0.00504062 Calcium + 0.00504062 Chloride + 0.000557809 CoA + 9.68419e-05 Co2+ + 0.129292 CTP + 0.000686609 Cu2+ + 0.0886878 L-Cysteine + 0.0253397 DATP + 0.0261638 DCTP + 0.0261638 DGTP + 0.0253397 DTTP + 0.000215957 FAD + 0.00650293 Fe2+ + 0.00756142 Fe3+ + 0.254849 L-Glutamine + 0.254849 L-Glutamate + 0.59329 Glycine + 0.208303 GTP + 47.0666 H2O + 0.0917461 L-Histidine + 0.281354 L-Isoleucine + 0.189029 Potassium + 0.436303 L-Leucine + 0.332324 L-Lysine + 0.148832 L-Methionine + 0.00840103 Magnesium + 0.000215957 5,10-Methylenetetrahydrofolate + 0.000669178 Mn2+ + 9.68419e-05 Menaquinol 8 + 0.00177318 NAD+ + 0.000432883 NADP+ + 0.179414 L-Phenylalanine + 0.214074 L-Proline + 0.000215957 Pyridoxal 5'-phosphate + 0.000215957 Riboflavin + 0.208977 L-Serine + 0.004201 Sulfate + 0.000215957 5,6,7,8-Tetrahydrofolate + 0.000215957 Thiamine diphosphate + 0.245675 L-Threonine + 0.0550478 L-Tryptophan + 0.133541 L-Tyrosine + 0.0968419 Undecaprenyl-diphospho-N-acetylmuramoyl-(N-acetylglucosamine)-L-ala-D-glu-meso-2,6-diaminopimeloyl-D-ala-D-ala + 0.139553 UTP + 0.409798 L-Valine + 0.000330231 Zinc -> 52.2462 ADP + 52.2462 H+ + 52.242 Phosphate + 0.749462 Diphosphate  (cytosol)

4. Glutathione peroxidase
   Oxidized glutathione + 2 H2O <-> 2 Reduced glutathione + Hydrogen peroxide  (extracellular space)
   Genes: WP_006627165.1

5. 3 hydroxyacyl CoA dehydrogenase  acetoacetyl CoA
   Acetoacetyl-CoA + H+ + NADH <-> NAD+ + S 3 Hydroxybutyryl CoA  (cytosol)
   Genes: WP_006626819.1

6. 3 hydroxyacyl CoA dehydratase  3 hydroxybutanoyl CoA
   S 3 Hydroxybutyryl CoA <-> Crotonoyl-CoA + H2O  (cytosol)

7. 3-ketoacyl-CoA thiolase, EC 2.3.1.9
   3-Oxodecanoyl-CoA + CoA -> Acetyl-CoA + Octanoyl-CoA (n-C8:0CoA)  (cytosol)

8. Pyruvate synthase
   CoA + Pyruvate + Ferredoxin (oxidized form 4:2) <-> Acetyl-CoA + CO2 + H+ + Ferredoxin (reduced form 4:2)  (cytosol)
   Genes: WP_006627688.1

9. Ferredoxin : nadp reductase
   H+ + NADH + 2 NADP+ + Ferredoxin (reduced form 4:2) -> NAD+ + 2 NADPH + Ferredoxin (oxidized form 4:2)  (cytosol)
   Genes: WP_006626617.1

10. 3-ketoacyl-CoA thiolase, EC 2.3.1.9
   3-Oxotetradecanoyl-CoA + CoA -> Acetyl-CoA + Dodecanoyl-CoA (n-C12:0CoA)  (cytosol)

11. Phosphoglycerate mutase, EC 5.4.2.12
   3-Phospho-D-glycerate <-> D-Glycerate 2-phosphate  (cytosol)
   Genes: WP_006626863.1

Genes: WP_006626617.1, WP_006627165.1, WP_006626819.1, WP_006626863.1, WP_006627688.1